Pathway: Biosynthesis of cofactors - Alteromonas mediterranea 615 (part 2 of 2)
KEGG pathway amh01240
Organism: Alteromonas mediterranea 615 (Prokaryotes > Bacteria > other Gammaproteobacteria > Alteromonas)
Projected from a reference pathway through KEGG orthologs, so not all of it need apply to this organism.

Ubiquinone biosynthesis, prokaryotes, chorismate (+ polyprenyl-PP) => ubiquinol (module M00117, partly present)
(7) 2-Methoxy-6-all-trans-polyprenyl-1,4-benzoquinol => 5-Methoxy-2-methyl-3-(all-trans-polyprenyl)benzene-1,4-diol. Reaction R09737 (I633_18635), as in step 7 of module M00989.
(8) 5-Methoxy-2-methyl-3-(all-trans-polyprenyl)benzene-1,4-diol => 3-Demethylubiquinol. Reaction R12067. No gene is listed for this step.
(9) 3-Demethylubiquinol => Ubiquinol. Reaction R12657 (I633_11460, I633_19315), as in step 9 of module M00989.

Pimeloyl-ACP biosynthesis, BioC-BioH pathway, malonyl-ACP => pimeloyl-ACP (module M00572, partly present)
(1) Malonyl-[acyl-carrier protein] => Malonyl-[acp] methyl ester. S-Adenosyl-L-methionine + Malonyl-[acyl-carrier protein] <=> S-Adenosyl-L-homocysteine + Malonyl-[acp] methyl ester (R09543, EC 2.1.1.197). Catalysed by malonyl-CoA O-methyltransferase: I633_07155.
(2) Malonyl-[acp] methyl ester => 3-Ketoglutaryl-[acp] methyl ester. Malonyl-[acp] methyl ester + Malonyl-[acyl-carrier protein] <=> 3-Ketoglutaryl-[acp] methyl ester + CO2 + Acyl-carrier protein (R10115, EC 2.3.1.179, 2.3.1.41). Catalysed by 3-oxoacyl-[acyl-carrier-protein] synthase I: I633_13065; 3-oxoacyl-[acyl-carrier-protein] synthase II: I633_09000.
(3) 3-Ketoglutaryl-[acp] methyl ester => 3-Hydroxyglutaryl-[acp] methyl ester. 3-Ketoglutaryl-[acp] methyl ester + NADPH + H+ <=> 3-Hydroxyglutaryl-[acp] methyl ester + NADP+ (R10116, EC 1.1.1.100). Catalysed by 3-oxoacyl-[acyl-carrier protein] reductase: I633_08990.
(4) 3-Hydroxyglutaryl-[acp] methyl ester => Enoylglutaryl-[acp] methyl ester. 3-Hydroxyglutaryl-[acp] methyl ester <=> Enoylglutaryl-[acp] methyl ester + H2O (R10117, EC 4.2.1.59). Catalysed by 3-hydroxyacyl-[acyl-carrier-protein] dehydratase: fabZ (I633_05170).
(5) Enoylglutaryl-[acp] methyl ester => Glutaryl-[acp] methyl ester. Reaction R10118. No gene is listed for this step.
(6) Glutaryl-[acp] methyl ester => 3-Ketopimeloyl-[acp] methyl ester. Glutaryl-[acp] methyl ester + Malonyl-[acyl-carrier protein] <=> 3-Ketopimeloyl-[acp] methyl ester + CO2 + Acyl-carrier protein (R10119, EC 2.3.1.179, 2.3.1.41). Catalysed by 3-oxoacyl-[acyl-carrier-protein] synthase I: I633_13065; 3-oxoacyl-[acyl-carrier-protein] synthase II: I633_09000.
(7) 3-Ketopimeloyl-[acp] methyl ester => 3-Hydroxypimeloyl-[acp] methyl ester. 3-Ketopimeloyl-[acp] methyl ester + NADPH + H+ <=> 3-Hydroxypimeloyl-[acp] methyl ester + NADP+ (R10120, EC 1.1.1.100). Catalysed by 3-oxoacyl-[acyl-carrier protein] reductase: I633_08990.
(8) 3-Hydroxypimeloyl-[acp] methyl ester => Enoylpimeloyl-[acp] methyl ester. 3-Hydroxypimeloyl-[acp] methyl ester <=> Enoylpimeloyl-[acp] methyl ester + H2O (R10121, EC 4.2.1.59). Catalysed by 3-hydroxyacyl-[acyl-carrier-protein] dehydratase: fabZ.
(9) Enoylpimeloyl-[acp] methyl ester => Pimeloyl-[acyl-carrier protein] methyl ester. Reaction R10122. No gene is listed for this step.
(10) Pimeloyl-[acyl-carrier protein] methyl ester => Pimeloyl-[acyl-carrier protein]. Pimeloyl-[acyl-carrier protein] methyl ester + H2O <=> Pimeloyl-[acyl-carrier protein] + Methanol (R09725, EC 3.1.1.85). Catalysed by pimeloyl-[acyl-carrier protein] methyl ester esterase: I633_20865.

Siroheme biosynthesis, glutamyl-tRNA => siroheme (module M00846, partly present)
(1) L-Glutamyl-tRNA(Glu) => (S)-4-Amino-5-oxopentanoate. Reaction R04109. No gene is listed for this step.
(2) (S)-4-Amino-5-oxopentanoate => 5-Aminolevulinate. Reaction R02272 (I633_02150), as in step 3 of module M00121.
(3) 5-Aminolevulinate => Porphobilinogen. Reaction R00036 (I633_02570), as in step 4 of module M00121.
(4) Porphobilinogen => Hydroxymethylbilane. Reaction R00084 (hemC), as in step 5 of module M00121.
(5) Hydroxymethylbilane => Uroporphyrinogen III. Reaction R03165 (I633_00835), as in step 6 of module M00121.
(6) Uroporphyrinogen III => Precorrin 2. 2 S-Adenosyl-L-methionine + Uroporphyrinogen III <=> 2 S-Adenosyl-L-homocysteine + Precorrin 2 (R03194, EC 2.1.1.107). Catalysed by uroporphyrin-III C-methyltransferase / precorrin-2 dehydrogenase / sirohydrochlorin ferrochelatase: I633_03170; uroporphyrin-III C-methyltransferase: I633_03360.
(7) Precorrin 2 => Sirohydrochlorin. Precorrin 2 + NAD+ <=> Sirohydrochlorin + NADH + H+ (R03947, EC 1.3.1.76). Catalysed by uroporphyrin-III C-methyltransferase / precorrin-2 dehydrogenase / sirohydrochlorin ferrochelatase: I633_03170.
(8) Sirohydrochlorin => Siroheme. Siroheme + 2 H+ <=> Fe2+ + Sirohydrochlorin (R02864, EC 4.99.1.4). Catalysed by uroporphyrin-III C-methyltransferase / precorrin-2 dehydrogenase / sirohydrochlorin ferrochelatase: I633_03170.

De novo pyrimidine biosynthesis, glutamine (+ PRPP) => UMP (module M00051, partly present)
(1) L-Glutamine => Carbamoyl phosphate. 2 ATP + L-Glutamine + HCO3- + H2O <=> 2 ADP + Orthophosphate + L-Glutamate + Carbamoyl phosphate (R00575, EC 6.3.5.5). Catalysed by carbamoyl-phosphate synthase small subunit: I633_07560.
(2) Carbamoyl phosphate => N-Carbamoyl-L-aspartate. Carbamoyl phosphate + L-Aspartate <=> Orthophosphate + N-Carbamoyl-L-aspartate (R01397, EC 2.1.3.2). Catalysed by aspartate carbamoyltransferase catalytic subunit: I633_02155.
(3) N-Carbamoyl-L-aspartate => (S)-Dihydroorotate. (S)-Dihydroorotate + H2O <=> N-Carbamoyl-L-aspartate (R01993, EC 3.5.2.3). Catalysed by dihydroorotase: I633_19180.
(4) (S)-Dihydroorotate => Orotate. (S)-Dihydroorotate + Quinone <=> Orotate + Hydroquinone (R01868, EC 1.3.5.2). Catalysed by dihydroorotate dehydrogenase: I633_10840.
(5) Orotate + 5-Phospho-alpha-D-ribose 1-diphosphate => Orotidine 5'-phosphate. Orotidine 5'-phosphate + Diphosphate <=> Orotate + 5-Phospho-alpha-D-ribose 1-diphosphate (R01870, EC 2.4.2.10). Catalysed by orotate phosphoribosyltransferase: pyrE (I633_21170).
(6) Orotidine 5'-phosphate => UMP. Orotidine 5'-phosphate <=> UMP + CO2 (R00965, EC 4.1.1.23). Catalysed by orotidine-5'-phosphate decarboxylase: I633_11410.

Thiamine biosynthesis, prokaryotes, AIR (+ DXP/tyrosine) => TMP/TPP (module M00127, partly present)
(1) Sulfur-carrier protein => Adenylyl-[sulfur-carrier protein]. Sulfur-carrier protein + ATP <=> Adenylyl-[sulfur-carrier protein] + Diphosphate (R07459, EC 2.7.7.73). Catalysed by sulfur carrier protein ThiS adenylyltransferase: I633_00790.
(2) Adenylyl-[sulfur-carrier protein] => Thiocarboxy-[sulfur-carrier protein]. Reaction R07461. No gene is listed for this step.
(3) New starting compound: L-Tyrosine => Iminoglycine. L-Tyrosine + S-Adenosyl-L-methionine + Reduced acceptor <=> Iminoglycine + 4-Cresol + 5'-Deoxyadenosine + L-Methionine + Acceptor (R10246, EC 4.1.99.19). Catalysed by 2-iminoacetate synthase: thiH (I633_00775).
(4) 1-Deoxy-D-xylulose 5-phosphate + Iminoglycine + Thiocarboxy-[sulfur-carrier protein] => 2-[(2R,5Z)-2-Carboxy-4-methylthiazol-5(2H)-ylidene]ethyl phosphate. 1-Deoxy-D-xylulose 5-phosphate + Iminoglycine + Thiocarboxy-[sulfur-carrier protein] <=> 2-[(2R,5Z)-2-Carboxy-4-methylthiazol-5(2H)-ylidene]ethyl phosphate + Sulfur-carrier protein + 2 H2O (R10247, EC 2.8.1.10). Catalysed by thiazole synthase: thiG (I633_00780).
(5) 2-[(2R,5Z)-2-Carboxy-4-methylthiazol-5(2H)-ylidene]ethyl phosphate => 2-(2-Carboxy-4-methylthiazol-5-yl)ethyl phosphate. Reaction R09977. No gene is listed for this step.
(6) New starting compound: Aminoimidazole ribotide => 4-Amino-2-methyl-5-(phosphooxymethyl)pyrimidine. Aminoimidazole ribotide + S-Adenosyl-L-methionine <=> 4-Amino-2-methyl-5-(phosphooxymethyl)pyrimidine + 5'-Deoxyadenosine + L-Methionine + Formate + CO (R03472, EC 4.1.99.17). Catalysed by phosphomethylpyrimidine synthase: I633_00815.
(7) 4-Amino-2-methyl-5-(phosphooxymethyl)pyrimidine => 4-Amino-5-hydroxymethyl-2-methylpyrimidine diphosphate. Reaction R04509. No gene is listed for this step.
(8) 4-Amino-5-hydroxymethyl-2-methylpyrimidine diphosphate + 2-(2-Carboxy-4-methylthiazol-5-yl)ethyl phosphate => Thiamin monophosphate. Reaction R10712. No gene is listed for this step.
(9) Thiamin monophosphate => Thiamin diphosphate. ATP + Thiamin monophosphate <=> ADP + Thiamin diphosphate (R00617, EC 2.7.4.16). Catalysed by thiamine-monophosphate kinase: I633_13735.

NAD biosynthesis, tryptophan => quinolinate => NAD (module M00912, partly present)
(1) L-Tryptophan => L-Formylkynurenine. L-Tryptophan + Oxygen <=> L-Formylkynurenine (R00678, EC 1.13.11.11). Catalysed by tryptophan 2,3-dioxygenase: I633_05895.
(2) L-Formylkynurenine => L-Kynurenine. Reaction R01959. No gene is listed for this step.
(3) L-Kynurenine => 3-Hydroxy-L-kynurenine. Reaction R01960. No gene is listed for this step.
(4) 3-Hydroxy-L-kynurenine => 3-Hydroxyanthranilate. 3-Hydroxy-L-kynurenine + H2O <=> 3-Hydroxyanthranilate + L-Alanine (R02668, EC 3.7.1.3). Catalysed by kynureninase: I633_08705.
(5) 3-Hydroxyanthranilate => 2-Amino-3-carboxymuconate semialdehyde. Reaction R02665. No gene is listed for this step.
(6) 2-Amino-3-carboxymuconate semialdehyde => Quinolinate. Quinolinate + H2O <=> 2-Amino-3-carboxymuconate semialdehyde (R04293). Non-enzymatic.
(7) Quinolinate => Nicotinate D-ribonucleotide. Reaction R03348 (I633_15505), as in step 3 of module M00115.
(8) Nicotinate D-ribonucleotide => Deamino-NAD+. Reaction R03005 (I633_09775), as in step 4 of module M00115.
(9) Deamino-NAD+ => NAD+. Reaction R00189 (nadE), as in step 5 of module M00115.

Pantothenate biosynthesis, valine/L-aspartate => pantothenate (module M00119, partly present)
(1) L-Valine <=> 3-Methyl-2-oxobutanoic acid. L-Valine + 2-Oxoglutarate <=> 3-Methyl-2-oxobutanoic acid + L-Glutamate (R01214, EC 2.6.1.42). Catalysed by branched-chain amino acid aminotransferase: I633_01915.
(2) 3-Methyl-2-oxobutanoic acid => 2-Dehydropantoate. 5,10-Methylenetetrahydrofolate + 3-Methyl-2-oxobutanoic acid + H2O <=> Tetrahydrofolate + 2-Dehydropantoate (R01226, EC 2.1.2.11). Catalysed by 3-methyl-2-oxobutanoate hydroxymethyltransferase: panB (I633_18945).
(3) 2-Dehydropantoate => (R)-Pantoate. (R)-Pantoate + NADP+ <=> 2-Dehydropantoate + NADPH + H+ (R02472, EC 1.1.1.169). Catalysed by 2-dehydropantoate 2-reductase: I633_06245, I633_06955.
(4) New starting compound: L-Aspartate => beta-Alanine. Reaction R00489. No gene is listed for this step.
(5) (R)-Pantoate + beta-Alanine => Pantothenate. ATP + (R)-Pantoate + beta-Alanine <=> AMP + Diphosphate + Pantothenate (R02473, EC 6.3.2.1). Catalysed by pantoate--beta-alanine ligase: I633_18950.

C1-unit interconversion, prokaryotes (module M00140, partly present)
(1) Tetrahydrofolate => 5,10-Methylenetetrahydrofolate. 5,10-Methylenetetrahydrofolate + Glycine + H2O <=> Tetrahydrofolate + L-Serine (R00945, EC 2.1.2.1). Catalysed by glycine hydroxymethyltransferase: glyA (I633_13770).
(2) 5,10-Methylenetetrahydrofolate <=> 5,10-Methenyltetrahydrofolate. 5,10-Methylenetetrahydrofolate + NADP+ <=> 5,10-Methenyltetrahydrofolate + NADPH (R01220, EC 1.5.1.5). Catalysed by methylenetetrahydrofolate dehydrogenase (NADP+) / methenyltetrahydrofolate cyclohydrolase: I633_14130.
(3) 5,10-Methenyltetrahydrofolate <=> 10-Formyltetrahydrofolate. 5,10-Methenyltetrahydrofolate + H2O <=> 10-Formyltetrahydrofolate + H+ (R01655, EC 3.5.4.9). Catalysed by methylenetetrahydrofolate dehydrogenase (NADP+) / methenyltetrahydrofolate cyclohydrolase: I633_14130.
(4) 10-Formyltetrahydrofolate => Tetrahydrofolate. Reaction R00943. No gene is listed for this step.

Adenine ribonucleotide biosynthesis, IMP => ADP,ATP (module M00049, partly present)
(1) IMP => N6-(1,2-Dicarboxyethyl)-AMP. GTP + IMP + L-Aspartate <=> GDP + Orthophosphate + N6-(1,2-Dicarboxyethyl)-AMP (R01135, EC 6.3.4.4). Catalysed by adenylosuccinate synthase: I633_02670.
(2) N6-(1,2-Dicarboxyethyl)-AMP => AMP. Reaction R01083. No gene is listed for this step.
(3) AMP => ADP. Reaction R00127 or R00333. No gene is listed for this step.
(4) ADP => ATP. ATP + NDP <=> ADP + Nucleoside triphosphate (R00331, EC 2.7.4.6). Catalysed by nucleoside-diphosphate kinase: I633_14240.

Further reactions
  Hydrogenobyrinate a,c diamide => Cob(II)yrinate a,c diamide. Hydrogenobyrinate a,c diamide + Cobalt ion + ATP + H2O <=> Cob(II)yrinate a,c diamide + Orthophosphate + ADP + H+ (R05227, EC 6.6.1.2). Catalysed by cobaltochelatase CobS: I633_22256.
  Demethylmenaquinol => Menaquinol. Demethylmenaquinol + S-Adenosyl-L-methionine <=> Menaquinol + S-Adenosyl-L-homocysteine (R09736, EC 2.1.1.163). Catalysed by demethylmenaquinone methyltransferase / 2-methoxy-6-polyprenyl-1,4-benzoquinol methylase: I633_18635.
  Cob(II)yrinate a,c diamide => Adenosyl cobyrinate a,c diamide. 2 ATP + 2 Cob(II)yrinate a,c diamide + [Reduced NADPH---hemoprotein reductase] <=> 2 Triphosphate + 2 Adenosyl cobyrinate a,c diamide + [Oxidized NADPH---hemoprotein reductase] (R12184, EC 2.5.1.17). Catalysed by cob(I)alamin adenosyltransferase: I633_08510.
  Adenosyl cobyrinate hexaamide => Adenosyl cobinamide. ATP + Adenosyl cobyrinate hexaamide + (R)-1-Aminopropan-2-ol <=> ADP + Orthophosphate + Adenosyl cobinamide (R07302, EC 6.3.1.10). Catalysed by adenosylcobinamide-phosphate synthase: I633_16255.
  Adenosyl cobyrinate hexaamide => Adenosyl cobinamide phosphate. Adenosyl cobyrinate hexaamide + D-1-Aminopropan-2-ol O-phosphate + ATP <=> Adenosyl cobinamide phosphate + ADP + Orthophosphate (R06529, EC 6.3.1.10). Catalysed by adenosylcobinamide-phosphate synthase: I633_16255.
  Coproporphyrin III => Fe-coproporphyrin III. Fe-coproporphyrin III + 2 H+ <=> Coproporphyrin III + Fe2+ (R11329, EC 4.99.1.9). Catalysed by protoporphyrin/coproporphyrin ferrochelatase: I633_19340.
  D-Glucose 1-phosphate => UDP-glucose. UTP + D-Glucose 1-phosphate <=> Diphosphate + UDP-glucose (R00289, EC 2.7.7.9). Catalysed by UTP--glucose-1-phosphate uridylyltransferase: I633_04850.
  UDP-glucose => UDP-glucuronate. UDP-glucose + H2O + 2 NAD+ <=> UDP-glucuronate + 2 NADH + 2 H+ (R00286, EC 1.1.1.22). Catalysed by UDPglucose 6-dehydrogenase: I633_18150.
  Thiamin monophosphate => Thiamine. Thiamin monophosphate + H2O <=> Thiamine + Orthophosphate (R02135, EC 3.1.3.1). Catalysed by alkaline phosphatase: I633_14445.
  7,8-Diaminononanoate => Dethiobiotin. ATP + 7,8-Diaminononanoate + CO2 <=> ADP + Orthophosphate + Dethiobiotin (R03182, EC 6.3.3.3). Catalysed by dethiobiotin synthetase: I633_07160.
  Dethiobiotin => Biotin. Dethiobiotin + Sulfur donor + 2 S-Adenosyl-L-methionine + 2 e- + 2 H+ <=> Biotin + 2 L-Methionine + 2 5'-Deoxyadenosine (R01078, EC 2.8.1.6). Catalysed by biotin synthase: I633_07140.
  3-Aminopropanal => beta-Alanine. 3-Aminopropanal + NAD+ + H2O <=> beta-Alanine + NADH + H+ (R00904, EC 1.2.1.3). Catalysed by aldehyde dehydrogenase (NAD+): I633_02675.
  8-Amino-7-(carboxyamino)nonanoate => Dethiobiotin. 8-Amino-7-(carboxyamino)nonanoate + ATP <=> Dethiobiotin + ADP + Orthophosphate (R12934, EC 6.3.3.3). Catalysed by dethiobiotin synthetase: I633_07160.
  gamma-L-Glutamyl-L-cysteine => Glutathione. ATP + gamma-L-Glutamyl-L-cysteine + Glycine <=> ADP + Orthophosphate + Glutathione (R00497, EC 6.3.2.3). Catalysed by glutathione synthase: I633_15775.
  Chorismate => 4-Amino-4-deoxychorismate. Chorismate + L-Glutamine <=> 4-Amino-4-deoxychorismate + L-Glutamate (R01716, EC 2.6.1.85). Catalysed by para-aminobenzoate synthetase component II: I633_02245; para-aminobenzoate synthetase component I: I633_10670.
  4-Amino-4-deoxychorismate => 4-Aminobenzoate. 4-Amino-4-deoxychorismate <=> 4-Aminobenzoate + Pyruvate (R05553, EC 4.1.3.38). Catalysed by 4-amino-4-deoxychorismate lyase: I633_09005.
  Phylloquinone => Phylloquinol. Phylloquinone + NADH + H+ <=> Phylloquinol + NAD+ (R03816, EC 1.6.5.2). Catalysed by NAD(P)H dehydrogenase (quinone): I633_11565.
  Heme => Heme O. Heme + H2O + trans,trans-Farnesyl diphosphate <=> Heme O + Diphosphate (R07411, EC 2.5.1.141). Catalysed by heme o synthase: I633_20210, I633_20930.
  Heme O => Heme A. Heme O + H2O + 2 Acceptor <=> Heme A + 2 Reduced acceptor (R07412, EC 1.17.99.9). Catalysed by heme a synthase: I633_20935.
  GTP => 7,8-Dihydroneopterin 3'-triphosphate. GTP + H2O <=> 7,8-Dihydroneopterin 3'-triphosphate + Formate (R00424, EC 3.5.4.16). Catalysed by GTP cyclohydrolase IA: folE.
  Menaquinone => Menaquinol. Menaquinone + H+ + NADH <=> Menaquinol + NAD+ (R02964, EC 1.6.5.2). Catalysed by NAD(P)H dehydrogenase (quinone): I633_11565.
  NAD+ => NADP+. ATP + NAD+ <=> ADP + NADP+ (R00104, EC 2.7.1.23). Catalysed by NAD+ kinase: I633_07470.
  Dihydrofolate <=> Folate. Dihydrofolate + NAD+ <=> Folate + NADH + H+ (R02235, EC 1.5.1.3). Catalysed by dihydrofolate reductase: I633_02980.
  Folate => Tetrahydrofolate. Tetrahydrofolate + 2 NAD+ <=> Folate + 2 NADH + 2 H+ (R00937, EC 1.5.1.3). Catalysed by dihydrofolate reductase: I633_02980.
  Tetrahydrofolate <=> THF-L-glutamate. ATP + Tetrahydrofolate + L-Glutamate <=> ADP + Orthophosphate + THF-L-glutamate (R00942, EC 6.3.2.17). Catalysed by dihydrofolate synthase / folylpolyglutamate synthase: I633_13015.
  Folate => Tetrahydrofolate. Tetrahydrofolate + 2 NADP+ <=> Folate + 2 NADPH + 2 H+ (R00940, EC 1.5.1.3). Catalysed by dihydrofolate reductase: I633_02980.
  Dihydrofolate <=> Folate. Dihydrofolate + NADP+ <=> Folate + NADPH + H+ (R02236, EC 1.5.1.3). Catalysed by dihydrofolate reductase: I633_02980.
  UDP-glucuronate <=> UDP-D-galacturonate (R01385, EC 5.1.3.6). Catalysed by UDP-glucuronate 4-epimerase: I633_14475.
  Enzyme N6-(dihydrolipoyl)lysine <=> Enzyme N6-(lipoyl)lysine. Enzyme N6-(dihydrolipoyl)lysine + NAD+ <=> Enzyme N6-(lipoyl)lysine + NADH + H+ (R07618, EC 1.8.1.4). Catalysed by dihydrolipoyl dehydrogenase: I633_15470.
  Cob(I)alamin => Cobamide coenzyme. ATP + Cob(I)alamin <=> Triphosphate + Cobamide coenzyme (R01492, EC 2.5.1.17). Catalysed by cob(I)alamin adenosyltransferase: I633_08510.
  Biopterin => Tetrahydrobiopterin. Tetrahydrobiopterin + 2 NADP+ <=> Biopterin + 2 NADPH + 2 H+ (R01812, EC 1.5.1.33). Catalysed by pteridine reductase: I633_08270.
  3-(4-Hydroxyphenyl)pyruvate => Homogentisate. 3-(4-Hydroxyphenyl)pyruvate + Oxygen <=> Homogentisate + CO2 (R02521, EC 1.13.11.27). Catalysed by 4-hydroxyphenylpyruvate dioxygenase: I633_07980.
  L-Cysteine => [Enzyme]-S-sulfanylcysteine. [Enzyme]-cysteine + L-Cysteine <=> [Enzyme]-S-sulfanylcysteine + L-Alanine (R07460, EC 2.8.1.7). Catalysed by cysteine desulfurase: I633_14285.
  Biopterin => 7,8-Dihydrobiopterin. 7,8-Dihydrobiopterin + NADP+ <=> Biopterin + NADPH + H+ (R12644, EC 1.5.1.33). Catalysed by pteridine reductase: I633_08270.
  7,8-Dihydrobiopterin => Tetrahydrobiopterin. Tetrahydrobiopterin + NADP+ <=> 7,8-Dihydrobiopterin + NADPH + H+ (R11765, EC 1.5.1.3, 1.5.1.33). Catalysed by dihydrofolate reductase: I633_02980; pteridine reductase: I633_08270.
  THF-polyglutamate <=> THF-polyglutamate. ATP + THF-polyglutamate(n) + L-Glutamate <=> ADP + Orthophosphate + THF-polyglutamate(n+1) (R04241, EC 6.3.2.17). Catalysed by dihydrofolate synthase / folylpolyglutamate synthase: I633_13015.

Other genes on the map
  I633_19965: putative lipid carrier protein [K24843]

Modules complete in this genome
  Riboflavin biosynthesis, plants and bacteria, GTP => riboflavin/FMN/FAD (M00125)
  Tetrahydrofolate biosynthesis, GTP => THF (M00126)
  Pyrimidine ribonucleotide biosynthesis, UMP => UDP/UTP,CDP/CTP (M00052)
  NAD biosynthesis, aspartate => quinolinate => NAD (M00115)
  Coenzyme A biosynthesis, pantothenate => CoA (M00120)
  Pyridoxal phosphate biosynthesis, erythrose-4P => pyridoxal-P (M00124)
  Lipoic acid biosynthesis, plants and bacteria, octanoyl-ACP => dihydrolipoyl-E2/H (M00881)
  Molybdenum cofactor biosynthesis, GTP => molybdenum cofactor (M00880)
  Ubiquinone biosynthesis, O2-independent, prokaryotes, chorismate (+ polyprenyl-PP) => ubiquinol (M00989)
